Taurine and hypotaurine metabolism in Gardnerella vaginalis
Subsystem of 2702.172 (emmamglass/bacterialvaginosis_interactions), a genome-scale metabolic model of Gardnerella vaginalis. It holds 3 reactions and 2 genes.
The model file names no subsystems; reactions are grouped by the subsystem or pathway that their identifiers have in BiGG, VMH, KEGG or MetaCyc, so a group may be only a fragment of its pathway.
The model names genes by KEGG entries, such as gvh:HMPREF9231_0975. These are probably homologs, not this organism's own genes.

reaction | equation | compartment | EC | gene rule | PMID
rxn34298_c: Acetyl-Coa:Phosphate Acetyltransferase | Phosphate + Acetyl-CoA ⇌ CoA + Acetylphosphate | cytosol | 2.3.1.8 | gvh:HMPREF9231_0975 | -
rxn34299_c: Acetate Kinase (Ec:2.7.2.1) | ATP + Acetate ⇌ ADP + Acetylphosphate | cytosol | 2.7.2.1, 2.7.2.15 | gvg:HMPREF0421_20574 | -
rxn01785_c: Cysteamine:oxygen oxidoreductase | Cysteamine + O2 ⇌ H+ + Hypotaurine | cytosol | 1.13.11.19 | - | -

Genes: gvh:HMPREF9231_0975, gvg:HMPREF0421_20574